One subsystem of AGORA2 Streptococcus pneumoniae GA44128, a genome-scale metabolic model of Streptococcus pneumoniae GA44128, version 2.01: 9 reactions and 9 genes.

1. acyl-carrier protein synthase, EC 2.7.8.7
   apoprotein + CoA -> acyl carrier protein + H+ + adenosine 3,5-bismonophosphate(4-)  (cytosol)
   Genes: CN71_RS11240

2. 2 dehydropantoate 2 reductase, EC 1.1.1.169
   2-Dehydropantoate + H+ + NADPH <-> NADP+ + (R)-Pantoate  (cytosol)
   Genes: CN71_RS05440

3. Pantothenate Kinase, EC 2.7.1.33
   ATP + (R)-Pantothenate -> D-4-Phosphopantothenate + ADP + H+  (cytosol)
   Genes: 760820.3.867_7.peg

4. Phosphopantothenate-Cysteine Ligase, EC 6.3.2.-, 6.3.2.5
   D-4-Phosphopantothenate + ATP + L-cysteine -> N-((R)-4-Phosphopantothenoyl)-L-cysteine + AMP + H+ + Diphosphate  (cytosol)
   Genes: CN71_RS09275

5. Phosphopantothenoylcysteine Decarboxylase, EC 4.1.1.36
   N-((R)-4-Phosphopantothenoyl)-L-cysteine + H+ -> CO2 + Pantetheine 4-phosphate  (cytosol)
   Genes: 760820.3.1240.peg

6. Phosphopantetheine Adenylyltransferase (Ec 2.7.7.3)
   ATP + H+ + Pantetheine 4-phosphate -> Dephospho-CoA + Diphosphate  (cytosol)
   Genes: 760820.3.1900_15.peg or 760820.3.1901_15.peg

7. Dephospho Coenzyme A Kinase, EC 2.7.1.24
   ATP + Dephospho-CoA -> ADP + CoA + H+  (cytosol)
   Genes: 760820.3.1001_12.peg

8. ATP:Pantothenate 4-Phosphotransferase, EC 2.7.1.33
   ATP + pantetheine <-> ADP + H+ + Pantetheine 4-phosphate  (cytosol)
   Genes: 760820.3.867_7.peg

9. (R)-4-Phosphopantothenate:L-Cysteine Ligase Ec:6.3.2.5
   D-4-Phosphopantothenate + CTP + L-cysteine -> N-((R)-4-Phosphopantothenoyl)-L-cysteine + CMP + H+ + Diphosphate  (cytosol)
   Genes: 760820.3.1239.peg

Subsystem: CoA synthesis